Reactions with no subsystem in Blautia nov ERR2221370
Subsystem of AGORA2 Blautia nov ERR2221370, a genome-scale metabolic model of Blautia nov ERR2221370, version 2.01. It holds 8 reactions and 9 genes.

- ADP [cytosol] + 4 H+ [extracellular space] + phosphate [cytosol] → ATP [cytosol] + H2O [cytosol] + 3 H+ [cytosol]. ATP synthase (four protons for one ATP) (EC 3.6.3.14), encoded by unknown gene and ERR2221370.contigs.RAST.CDS.2020 and unknown genes and ERR2221370.contigs.RAST.CDS.2022 and unknown gene and ERR2221370.contigs.RAST.CDS.2021 and ERR2221370.contigs.RAST.CDS.2023 and ERR2221370.contigs.RAST.CDS.2024.
- 2 Ferrocytochrome C + 2 H+ + 0.5 O2 → 2 Ferricytochrome c + H2O in the cytosol. cytochrome-c oxidase (2 protons) (EC 1.9.3.1), encoded by ERR2221370.contigs.RAST.CDS.91.
- 2 Ferrocytochrome C [cytosol] + 6 H+ [cytosol] + 0.5 O2 [cytosol] → 2 Ferricytochrome c [cytosol] + H2O [cytosol] + 4 H+ [extracellular space]. cytochrome-c oxidase (H+/e- = 2) (EC 1.9.3.1), encoded by unknown genes and ERR2221370.contigs.RAST.CDS.91 and unknown gene.
- 2 H+ [cytosol] + 0.5 O2 [cytosol] + Ubiquinol-8 [cytosol] → H2O [cytosol] + 2 H+ [extracellular space] + Ubiquinone-8 [cytosol]. cytochrome oxidase bd (ubiquinol-8: 2 protons) (EC 1.10.3.14), encoded by ERR2221370.contigs.RAST.CDS.1758 and unknown genes.
- H+ + Menaquinone 8 + NADH → Menaquinol 8 + NAD+ in the cytosol. NADH dehydrogenase (menaquinone-8 & 0 protons) (EC 1.6.5.3), encoded by ERR2221370.contigs.RAST.CDS.2951 or ERR2221370.contigs.RAST.CDS.1699.
- H+ + NADH + Ubiquinone-8 → NAD+ + Ubiquinol-8 in the cytosol. NADH dehydrogenase (ubiquinone-8 ) (EC 1.6.5.3), encoded by ERR2221370.contigs.RAST.CDS.1699 or ERR2221370.contigs.RAST.CDS.2951.
- 2-Demethylmenaquinone 8 + H+ + NADH → 2-Demethylmenaquinol 8 + NAD+ in the cytosol. NADH dehydrogenase (demethylmenaquinone-8 & 0 protons) (EC 1.6.5.3), encoded by ERR2221370.contigs.RAST.CDS.2951 or ERR2221370.contigs.RAST.CDS.1699.
- 0.0030965 10-Formyltetrahydrofolate + 0.0030965 2-Demethylmenaquinone 8 + 0.0030965 5-Methyltetrahydrofolate + 0.0030965 acyl carrier protein + 0.025011 Peptidoglycan polymer (n subunits) + 0.0030965 Adenosylcobalamin + 0.42793 L-alanine + 0.0030965 S-Adenosyl-L-methionine + 0.2467 L-arginine + 0.20083 L-asparagine + 0.20083 L-aspartate + 40.1102 ATP + 0.0030965 calcium(2+) + 0.0030965 Chloride + 0.010648 cardiolipin (tetraoctadecanoyl, n-C18:0) + 0.010648 cardiolipin (14-methyl-hexadecanoyl, anteiso-C17) + 0.010648 cardiolipin (15-methyl-hexadecanoyl, iso-C17) + 0.0030965 CoA + 0.0030965 Co2+ + 0.084104 CTP + 0.0030965 Cu2+ + 0.076147 L-cysteine + 0.01892 dATP + 0.013125 dCTP + 0.013125 dGTP + DNA replication + 0.01892 dTTP + 0.0030965 FAD + 0.0030965 Fe2+ + 0.0030965 Fe3+ + 0.21909 L-glutamine + 0.21909 L-glutamate + 0.50987 Glycine + 0.001806 glycerol teichoic acid (n=45), linked, unsubstituted + 0.001806 glycerol teichoic acid (n=45), linked, D-ala substituted + 0.001806 glycerol teichoic acid (n=45), linked, glucose substituted + 0.0030965 Reduced glutathione + 0.13541 GTP + 35.5403 H2O + 0.079264 L-histidine + 0.2418 L-isoleucine + 0.0030965 potassium + 0.37539 L-leucine + 0.28544 L-lysine + 0.1278 L-methionine + 0.0030965 magnesium + 0.0030965 Mn2+ + 0.0030965 Menaquinone 8 + 0.0030965 NAD+ + 0.0030965 NADP+ + 0.010648 phosphatidylethanolamine (dioctadecanoyl, n-C18:0) + 0.010648 Phosphatidylethanolamine (14-methyl-hexadecanoyl, anteiso-C17) + 0.010648 Phosphatidylethanolamine (15-methyl-hexadecanoyl, iso-C17) + 0.010648 Phosphatidylglycerol (dioctadecanoyl, n-C18:0) + 0.010648 Phosphatidylglycerol (14-methyl-hexadecanoyl, anteiso-C17) + 0.010648 Phosphatidylglycerol (15-methyl-hexadecanoyl, iso-C17) + 0.15452 L-phenylalanine + 0.0030965 Protoheme + 0.18435 L-proline + Protein biosynthesis + 0.0030965 Putrescine + 0.0030965 Pyridoxal 5-phosphate + 0.0030965 Ubiquinone-8 + 0.0030965 Riboflavin + RNA transcription + 0.17946 L-serine + 0.0030965 Siroheme + 0.0030965 sulfate + 0.0030965 Spermidine + 0.001885 minor teichoic acid (acetylgalactosamine glucose phosphate, n=30) + 0.0030965 5,6,7,8-Tetrahydrofolate + 0.0030965 Thiamine diphosphate + 0.21107 L-threonine + 0.047202 L-tryptophan + 0.12068 L-tyrosine + 0.025011 Undecaprenyl diphosphate + 0.090832 UTP + 0.35223 L-valine + 0.0030965 Zinc → 0.025011 Peptidoglycan polymer (n-1 subunits) + 40 ADP + 0.0030965 apoprotein + Produced biomass + 0.0030965 Cobinamide + 0.0030965 5,6-Dimethylbenzimidazole + 40 H+ + 39.9969 phosphate + 0.48461 Diphosphate in the cytosol. bio1, no gene assigned.